Arginine and proline metabolism in Gardnerella vaginalis
Subsystem of 2702.498 (emmamglass/bacterialvaginosis_interactions), a genome-scale metabolic model of Gardnerella vaginalis. It holds 12 reactions and 9 genes.
The model file names no subsystems; reactions are grouped by the subsystem or pathway that their identifiers have in BiGG, VMH, KEGG or MetaCyc, so a group may be only a fragment of its pathway.
Gene identifiers with a prefix, such as gva:HMPREF0424_0647, appear to be sequence matches in KEGG and can belong to other species.

1. HPROa (rxn30397_c), EC 1.5.1.2
   NAD + trans-4-Hydroxy-L-proline <-> NADH + 3-Hydroxy-L-1-pyrroline-5-carboxylate + 2 H+  (cytosol)
   Genes: gva:HMPREF0424_0647

2. L-hydroxyproline dehydrogenase (NADP) (rxn30398_c), EC 1.5.1.2
   NADP + trans-4-Hydroxy-L-proline <-> NADPH + 2 H+ + 3-Hydroxy-L-1-pyrroline-5-carboxylate  (cytosol)
   Genes: gva:HMPREF0424_0647

3. L-Ornithine Ammonia-Lyase (Cyclizing; L-Proline-Forming) (rxn00471_c), EC 4.3.1.12
   Ornithine -> L-Proline + NH3  (cytosol)
   Genes: car:cauri_1343

4. 1-pyrroline-5-carboxylate reductase (rxn38909_c), EC 1.5.1.2
   L-Proline + NADP <-> 1-Pyrroline-5-carboxylate + NADPH + 2 H+  (cytosol)
   Genes: gva:HMPREF0424_0647

5. 1-pyrroline-5-carboxylate reductase (rxn38910_c), EC 1.5.1.2
   NAD + L-Proline <-> NADH + 2 H+ + 1-Pyrroline-5-carboxylate  (cytosol)
   Genes: gva:HMPREF0424_0647

6. Proline Racemase (rxn00933_c), EC 5.1.1.4
   L-Proline -> D-Proline  (cytosol)
   Genes: hdi:HDIA_0807

7. L-erythro-4-Hydroxyglutamate:2-oxoglutarate aminotransferase (rxn32253_c), EC 2.6.1.1, 2.6.1.23
   (2S,4R)-2-amino-4-hydroxypentanedioate + 2-Oxoglutarate <-> (2R)-2-hydroxy-4-oxopentanedioate + L-Glutamate  (cytosol)
   Genes: gva:HMPREF0424_1220

8. ATP-L-glutamate 5-phosphotransferase (rxn38123_c), EC 2.7.2.11
   ATP + L-Glutamate <-> ADP + L-Glutamyl 5-phosphate  (cytosol)
   Genes: gva:HMPREF0424_1221

9. Glutamate-5-Semialdehyde Dehydrogenase, Glyoxysome (rxn34567_c), EC 1.2.1.41
   L-Glutamyl 5-phosphate + NADPH + H+ -> L-Glutamate5-semialdehyde + NADP + Phosphate  (cytosol)
   Genes: gva:HMPREF0424_1018

10. rxn05124 (rxn05124_c), EC 1.4.3.-, 1.4.3.M3
   O2 + gamma-L-Glutamylputrescine + H2O -> gamma-glutamyl-gamma-butyraldehyde + H2O2 + NH3  (cytosol)
   Genes: bac:BamMC406_5161

11. Acetyl-Coa:Putrescine N-Acetyltransferase (rxn00855_c), EC 2.3.1.57
   Putrescine + Acetyl-CoA -> N-Acetylputrescine + CoA + H+  (cytosol)
   Genes: vow:A9237_23535

12. 4-Guanidinobutanamide amidohydrolase (rxn38142_c), EC 3.5.1.4
   4-Guanidinobutanamide + H2O -> 4-Guanidinobutanoate + NH3  (cytosol)
   Genes: lagg:B0E33_10030